Model Exported from COBRA Toolbox (emilpaulitz/PCM): Chlorocyclohexane and chlorobenzene degradation
Organism: an organism or community that the file does not name
3 reactions and 5 genes.

- Nicotinamide adenine dinucleotide + 3,6-Dichloro-cis-1,2-dihydroxycyclohexa-3,5-diene -> Nicotinamide adenine dinucleotide - reduced + H+, proton + 3,6-Dichlorocatechol in the chloroplast. 3,6-dichloro-cis-1,2-dihydroxycyclohexa-3,5-diene:NAD+ oxidoreductase (EC 1.3.1.119), encoded by lcl_JAFBII010000004.1_prot_KAH7687012.1_2241 or lcl_JAFBII010000013.1_prot_KAH7666127.1_1178 or lcl_JAFBII010000015.1_prot_KAH7661419.1_866. Evidence and GPR from Uniprot or BRENDA
- Nicotinamide adenine dinucleotide phosphate - reduced + O2, oxygen + H+, proton + 2,4-Dichlorophenol -> H2O, water + Nicotinamide adenine dinucleotide phosphate + 3,5-Dichlorocatechol in the chloroplast. 2,4-dichlorophenol,NADPH:oxygen oxidoreductase(6-hydroxylating) (EC 1.14.13.20), encoded by Potri.008G178400. Evidence and GPR from Uniprot or BRENDA
- H2O, water + trans-4-Carboxymethylenebut-2-en-4-olide -> 2-Maleylacetate in the chloroplast. 4-carboxymethylenebut-2-en-4-olide lactonohydrolase (EC 3.1.1.45), encoded by Potri.008G201400. Evidence and GPR from Uniprot or BRENDA

Genes: lcl_JAFBII010000004.1_prot_KAH7687012.1_2241, lcl_JAFBII010000013.1_prot_KAH7666127.1_1178, lcl_JAFBII010000015.1_prot_KAH7661419.1_866, Potri.008G178400, Potri.008G201400